Phosphonate and phosphinate metabolism in [Ruminococcaceae] bacterium CIM:MAG 1403 (metagenomic species pangenome msp_0521)
Subsystem of Gut microbiome atlas model msp_0521, a genome-scale metabolic model of [Ruminococcaceae] bacterium CIM:MAG 1403 (metagenomic species pangenome msp_0521). It holds 5 reactions.
The model file names no subsystems; reactions are grouped by the subsystem or pathway that their identifiers have in BiGG, VMH, KEGG or MetaCyc, so a group may be only a fragment of its pathway.

1. Phosphoenolpyruvate 2,3-phosphonomutase, EC 5.4.2.9
   Phosphoenolpyruvate → H+ + 3-Phosphonopyruvate  (cytosol)

2. 3-phosphonopyruvate carboxy-lyase, EC 4.1.1.82
   H+ + 3-Phosphonopyruvate → CO2 + Phosphonoacetaldehyde  (cytosol)

3. 2-Phosphonoacetaldehyde phosphonohydrolase, EC 3.11.1.1
   H2O + Phosphonoacetaldehyde → Phosphate + Acetaldehyde  (cytosol)

4. (2-Aminoethyl)phosphonate:pyruvate aminotransferase, EC 2.6.1.37
   Pyruvate + Ciliatine ⇌ L-Alanine + Phosphonoacetaldehyde  (cytosol)

5. CTP:choline-phosphate cytidylyltransferase, EC 2.7.7.15
   CTP + H+ + 2-Trimethylaminoethylphosphonate ⇌ PPi + CMP-2-trimethylaminoethylphosphonate  (cytosol)